Transport in Ligilactobacillus salivarius
Subsystem of Lactobacillus salivarius strain AH4331 (Tjmoutinho/Lactobacillus), a genome-scale metabolic model of Ligilactobacillus salivarius. It holds 93 reactions and 65 genes.
The model file names no subsystems; reactions are grouped by the subsystem or pathway that their identifiers have in BiGG, VMH, KEGG or MetaCyc, so a group may be only a fragment of its pathway.

reaction | equation | compartment | EC | gene rule | PMID
hydrogenase (ubiquinone-8: 2 protons) | 2 H+ [cytosol] + H2 [cytosol] + Ubiquinone-8 [cytosol] => 2 H+ [extracellular] + Ubiquinol-8 [cytosol] | several | 1.18.99.1 | 1624__SBML_DOTCSBML_DOT__peg_._1088 | -
L-methionine R-oxide transport via ABC system | H2O [cytosol] + ATP [cytosol] + L-methionine R-oxide [extracellular] => ADP [cytosol] + Phosphate [cytosol] + H+ [cytosol] + L-methionine R-oxide [cytosol] | several | - | (1624__SBML_DOTCSBML_DOT__peg_._109 or 1624__SBML_DOTCSBML_DOT__peg_._79) and (1624__SBML_DOTCSBML_DOT__peg_._110 or 1624__SBML_DOTCSBML_DOT__peg_._77) | -
Lead (Pb+2) ABC transporter | H2O [cytosol] + ATP [cytosol] + Pb [cytosol] => ADP [cytosol] + Phosphate [cytosol] + H+ [cytosol] + Pb [extracellular] | several | - | 1624__SBML_DOTCSBML_DOT__peg_._143 or 1624__SBML_DOTCSBML_DOT__peg_._1723 or 1624__SBML_DOTCSBML_DOT__peg_._38 | -
glycine transport in/out via proton symport | Glycine [extracellular] + H+ [extracellular] <=> Glycine [cytosol] + H+ [cytosol] | several | 2.A.3.1.- | 1624__SBML_DOTCSBML_DOT__peg_._419 | -
oligopeptide-transporting ATPase | H2O [cytosol] + ATP [cytosol] + L-alanylglycine [extracellular] => ADP [cytosol] + Phosphate [cytosol] + H+ [cytosol] + L-alanylglycine [cytosol] | several | 3.6.3.23, 3.A.1.5.- | 1624__SBML_DOTCSBML_DOT__peg_._1762 or 1624__SBML_DOTCSBML_DOT__peg_._1764 or 1624__SBML_DOTCSBML_DOT__peg_._1763 or (1624__SBML_DOTCSBML_DOT__peg_._1766 or 1624__SBML_DOTCSBML_DOT__peg_._1786 or 1624__SBML_DOTCSBML_DOT__peg_._2123) | -
Dipeptide transport via ABC system (ala-thr) | H2O [cytosol] + ATP [cytosol] + ala-L-Thr-L [extracellular] => ADP [cytosol] + Phosphate [cytosol] + H+ [cytosol] + ala-L-Thr-L [cytosol] | several | 3.A.1.5.- | 1624__SBML_DOTCSBML_DOT__peg_._1762 or 1624__SBML_DOTCSBML_DOT__peg_._1764 or 1624__SBML_DOTCSBML_DOT__peg_._1763 or (1624__SBML_DOTCSBML_DOT__peg_._1766 or 1624__SBML_DOTCSBML_DOT__peg_._1786 or 1624__SBML_DOTCSBML_DOT__peg_._2123) | -
Dipeptide transport via ABC system (ala-glu) | H2O [cytosol] + ATP [cytosol] + ala-L-glu-L [extracellular] => ADP [cytosol] + Phosphate [cytosol] + H+ [cytosol] + ala-L-glu-L [cytosol] | several | 3.A.1.5.- | 1624__SBML_DOTCSBML_DOT__peg_._1762 or 1624__SBML_DOTCSBML_DOT__peg_._1764 or 1624__SBML_DOTCSBML_DOT__peg_._1763 or (1624__SBML_DOTCSBML_DOT__peg_._1766 or 1624__SBML_DOTCSBML_DOT__peg_._1786 or 1624__SBML_DOTCSBML_DOT__peg_._2123) | -
salicin transport via PEP:Pyr PTS | Phosphoenolpyruvate [cytosol] + Salicin [extracellular] <=> Pyruvate [cytosol] + Salicin-6P [cytosol] | several | - | 1624__SBML_DOTCSBML_DOT__peg_._1989 and 1624__SBML_DOTCSBML_DOT__peg_._1989 and 1624__SBML_DOTCSBML_DOT__peg_._1989 and 1624__SBML_DOTCSBML_DOT__peg_._362 | -
D-glucosamine transport via PEP:Pyr PTS | Phosphoenolpyruvate [cytosol] + GLUM [extracellular] <=> Pyruvate [cytosol] + D-Glucosamine phosphate [cytosol] | several | - | 1624__SBML_DOTCSBML_DOT__peg_._362 | -
D-fructose transport via PEP:Pyr PTS | Phosphoenolpyruvate [cytosol] + D-Fructose [extracellular] <=> Pyruvate [cytosol] + D-fructose-1-phosphate [cytosol] | several | - | 1624__SBML_DOTCSBML_DOT__peg_._128 and 1624__SBML_DOTCSBML_DOT__peg_._128 and 1624__SBML_DOTCSBML_DOT__peg_._128 and 1624__SBML_DOTCSBML_DOT__peg_._362 | -
mannitol transport via PEP:Pyr PTS | Phosphoenolpyruvate [cytosol] + D-Mannitol [extracellular] <=> Pyruvate [cytosol] + D-mannitol-1-phosphate [cytosol] | several | - | 1624__SBML_DOTCSBML_DOT__peg_._1701 and 1624__SBML_DOTCSBML_DOT__peg_._1702 and 1624__SBML_DOTCSBML_DOT__peg_._1702 and 1624__SBML_DOTCSBML_DOT__peg_._362 | -
maltose transport via PEP:Pyr PTS | Phosphoenolpyruvate [cytosol] + Maltose [extracellular] <=> Pyruvate [cytosol] + maltose-6-phosphate [cytosol] | several | - | 1624__SBML_DOTCSBML_DOT__peg_._362 | -
sucrose transport via PEP:Pyr PTS | Phosphoenolpyruvate [cytosol] + Sucrose [extracellular] <=> Pyruvate [cytosol] + 6-Phosphosucrose [cytosol] | several | - | 1624__SBML_DOTCSBML_DOT__peg_._1809 and 1624__SBML_DOTCSBML_DOT__peg_._1809 and 1624__SBML_DOTCSBML_DOT__peg_._362 | -
Galactitol transport via PEP:Pyr PTS | Phosphoenolpyruvate [cytosol] + Dulcose [extracellular] <=> Pyruvate [cytosol] + Galactitol 1-phosphate [cytosol] | several | - | (1624__SBML_DOTCSBML_DOT__peg_._1977 or 1624__SBML_DOTCSBML_DOT__peg_._753) and 1624__SBML_DOTCSBML_DOT__peg_._1978 and 1624__SBML_DOTCSBML_DOT__peg_._1979 and 1624__SBML_DOTCSBML_DOT__peg_._362 | -
N-Acetyl-D-glucosamine transport via PEP:Pyr PTS | Phosphoenolpyruvate [cytosol] + N-Acetyl-D-glucosamine [extracellular] <=> Pyruvate [cytosol] + N-Acetyl-D-glucosamine 6-phosphate [cytosol] | several | - | 1624__SBML_DOTCSBML_DOT__peg_._362 | -
arbutin transport via PEP:Pyr PTS | Phosphoenolpyruvate [cytosol] + Ursin [extracellular] <=> Pyruvate [cytosol] + Arbutin-6P [cytosol] | several | - | 1624__SBML_DOTCSBML_DOT__peg_._1989 and 1624__SBML_DOTCSBML_DOT__peg_._1989 and 1624__SBML_DOTCSBML_DOT__peg_._1989 and 1624__SBML_DOTCSBML_DOT__peg_._362 | -
D-sorbitol transport via PEP:Pyr PTS | Phosphoenolpyruvate [cytosol] + Sorbitol [extracellular] <=> Pyruvate [cytosol] + Sorbitol 6-phosphate [cytosol] | several | - | (1624__SBML_DOTCSBML_DOT__peg_._1202 or 1624__SBML_DOTCSBML_DOT__peg_._2131) and 1624__SBML_DOTCSBML_DOT__peg_._2133 and 1624__SBML_DOTCSBML_DOT__peg_._362 | -
D-mannose transport via PEP:Pyr PTS | Phosphoenolpyruvate [cytosol] + D-Mannose [extracellular] <=> Pyruvate [cytosol] + D-mannose-6-phosphate [cytosol] | several | - | (1624__SBML_DOTCSBML_DOT__peg_._1844 or 1624__SBML_DOTCSBML_DOT__peg_._690) or ((1624__SBML_DOTCSBML_DOT__peg_._1780 or 1624__SBML_DOTCSBML_DOT__peg_._1842 or 1624__SBML_DOTCSBML_DOT__peg_._688) and (1624__SBML_DOTCSBML_DOT__peg_._1842 or 1624__SBML_DOTCSBML_DOT__peg_._688) and (1624__SBML_DOTCSBML_DOT__peg_._1843 or 1624__SBML_DOTCSBML_DOT__peg_._689) and 1624__SBML_DOTCSBML_DOT__peg_._362) | -
D-glucose transport via PEP:Pyr PTS | D-Glucose [extracellular] + Phosphoenolpyruvate [cytosol] <=> Pyruvate [cytosol] + D-glucose-6-phosphate [cytosol] | several | - | 1624__SBML_DOTCSBML_DOT__peg_._362 | -
trehalose transport via PEP:Pyr PTS | Phosphoenolpyruvate [cytosol] + TRHL [extracellular] <=> Pyruvate [cytosol] + Trehalose 6-phosphate [cytosol] | several | - | 1624__SBML_DOTCSBML_DOT__peg_._1590 and 1624__SBML_DOTCSBML_DOT__peg_._1590 and 1624__SBML_DOTCSBML_DOT__peg_._362 | -
cellobiose transport via PEP:Pyr PTS | Phosphoenolpyruvate [cytosol] + CELB [extracellular] <=> Pyruvate [cytosol] + cellobiose 6-phoshate [cytosol] | several | - | 1624__SBML_DOTCSBML_DOT__peg_._961 | -
Cadmium-translocating P-type ATPase | H2O [cytosol] + ATP [cytosol] + Cd2+ [cytosol] => ADP [cytosol] + Phosphate [cytosol] + H+ [cytosol] + Cd2+ [extracellular] | several | 3.6.3.3, 3.6.3.46, 3.A.3.-.- | 1624__SBML_DOTCSBML_DOT__peg_._143 or 1624__SBML_DOTCSBML_DOT__peg_._1723 or 1624__SBML_DOTCSBML_DOT__peg_._38 | -
H2Ot5 | H2O [cytosol] => H2O [extracellular] | several | - | - | -
Na+/glutamate symport | L-Glutamate [extracellular] + Na+ [extracellular] <=> L-Glutamate [cytosol] + Na+ [cytosol] | several | - | 1624__SBML_DOTCSBML_DOT__peg_._1199 | -
glycerol-3-phosphate transport in via proton symport | H+ [extracellular] + Glycerol-3-phosphate [extracellular] <=> H+ [cytosol] + Glycerol-3-phosphate [cytosol] | several | - | 1624__SBML_DOTCSBML_DOT__peg_._538 | -
oligopeptide-transporting ATPase | H2O [cytosol] + ATP [cytosol] + Cys-Gly [extracellular] => ADP [cytosol] + Phosphate [cytosol] + H+ [cytosol] + Cys-Gly [cytosol] | several | 3.6.3.23, 3.A.1.5.- | 1624__SBML_DOTCSBML_DOT__peg_._1762 or 1624__SBML_DOTCSBML_DOT__peg_._1764 or 1624__SBML_DOTCSBML_DOT__peg_._1763 or (1624__SBML_DOTCSBML_DOT__peg_._1766 or 1624__SBML_DOTCSBML_DOT__peg_._1786 or 1624__SBML_DOTCSBML_DOT__peg_._2123) | -
Ammonia transport via diffusion | NH3 [extracellular] <=> NH3 [cytosol] | several | - | 1624__SBML_DOTCSBML_DOT__peg_._217 | -
oligopeptide-transporting ATPase | H2O [cytosol] + ATP [cytosol] + Gly-Met [extracellular] => ADP [cytosol] + Phosphate [cytosol] + H+ [cytosol] + Gly-Met [cytosol] | several | 3.6.3.23, 3.A.1.5.- | 1624__SBML_DOTCSBML_DOT__peg_._1762 or 1624__SBML_DOTCSBML_DOT__peg_._1764 or 1624__SBML_DOTCSBML_DOT__peg_._1763 or (1624__SBML_DOTCSBML_DOT__peg_._1766 or 1624__SBML_DOTCSBML_DOT__peg_._1786 or 1624__SBML_DOTCSBML_DOT__peg_._2123) | -
phosphate-transporting ATPase | H2O [cytosol] + ATP [cytosol] + Phosphate [extracellular] <=> ADP [cytosol] + 2 Phosphate [cytosol] + H+ [cytosol] | several | 3.6.3.27, 3.A.1.7.-, 7.3.2.1 | (1624__SBML_DOTCSBML_DOT__peg_._381 or 1624__SBML_DOTCSBML_DOT__peg_._382) and 1624__SBML_DOTCSBML_DOT__peg_._378 and 1624__SBML_DOTCSBML_DOT__peg_._379 and 1624__SBML_DOTCSBML_DOT__peg_._380 | -
nonpolar-amino-acid-transporting ATPase | H2O [cytosol] + ATP [cytosol] + L-Methionine [extracellular] => ADP [cytosol] + Phosphate [cytosol] + L-Methionine [cytosol] + H+ [cytosol] | several | 3.6.3.22 | (1624__SBML_DOTCSBML_DOT__peg_._109 or 1624__SBML_DOTCSBML_DOT__peg_._79) and (1624__SBML_DOTCSBML_DOT__peg_._110 or 1624__SBML_DOTCSBML_DOT__peg_._77) | -
cytochrome oxidase bo3 (ubiquinol-8: 2.5 protons) | 0.5 O2 [cytosol] + 2.5 H+ [cytosol] + Ubiquinol-8 [cytosol] => H2O [cytosol] + 2.5 H+ [extracellular] + Ubiquinone-8 [cytosol] | several | - | 1624__SBML_DOTCSBML_DOT__peg_._1087 and 1624__SBML_DOTCSBML_DOT__peg_._1088 | -
zinc transport via ABC system | H2O [cytosol] + ATP [cytosol] + Zn2+ [extracellular] => ADP [cytosol] + Phosphate [cytosol] + Zn2+ [cytosol] + H+ [cytosol] | several | 3.A.1.15.-, 7.2.2.s | 1624__SBML_DOTCSBML_DOT__peg_._1671 | -
oligopeptide-transporting ATPase | H2O [cytosol] + ATP [cytosol] + ala-L-asp-L [extracellular] => ADP [cytosol] + Phosphate [cytosol] + H+ [cytosol] + ala-L-asp-L [cytosol] | several | 3.6.3.23, 3.A.1.5.- | 1624__SBML_DOTCSBML_DOT__peg_._1762 or 1624__SBML_DOTCSBML_DOT__peg_._1764 or 1624__SBML_DOTCSBML_DOT__peg_._1763 or (1624__SBML_DOTCSBML_DOT__peg_._1766 or 1624__SBML_DOTCSBML_DOT__peg_._1786 or 1624__SBML_DOTCSBML_DOT__peg_._2123) | -
Gly-Phe ABC transporters | H2O [cytosol] + ATP [cytosol] + Gly-Phe [extracellular] => ADP [cytosol] + Phosphate [cytosol] + H+ [cytosol] + Gly-Phe [cytosol] | several | 3.A.1.5.- | 1624__SBML_DOTCSBML_DOT__peg_._1762 or 1624__SBML_DOTCSBML_DOT__peg_._1764 or 1624__SBML_DOTCSBML_DOT__peg_._1763 or (1624__SBML_DOTCSBML_DOT__peg_._1766 or 1624__SBML_DOTCSBML_DOT__peg_._1786 or 1624__SBML_DOTCSBML_DOT__peg_._2123) | -
D-serine transport via proton symport | H+ [extracellular] + D-Serine [extracellular] <=> H+ [cytosol] + D-Serine [cytosol] | several | 2.A.3.1.- | 1624__SBML_DOTCSBML_DOT__peg_._419 | -
SERt2 | L-Serine [extracellular] + H+ [extracellular] <=> L-Serine [cytosol] + H+ [cytosol] | several | 2.A.42.-.- | 1624__SBML_DOTCSBML_DOT__peg_._419 | -
D-methionine transport via ABC system | H2O [cytosol] + ATP [cytosol] + D-Methionine [extracellular] => ADP [cytosol] + Phosphate [cytosol] + H+ [cytosol] + D-Methionine [cytosol] | several | 7.4.2.j | (1624__SBML_DOTCSBML_DOT__peg_._109 or 1624__SBML_DOTCSBML_DOT__peg_._79) and (1624__SBML_DOTCSBML_DOT__peg_._110 or 1624__SBML_DOTCSBML_DOT__peg_._77) | -
Butyro-betaine ABC transport | H2O [cytosol] + ATP [cytosol] + Butyro-betaine [extracellular] => ADP [cytosol] + Phosphate [cytosol] + H+ [cytosol] + Butyro-betaine [cytosol] | several | - | 1624__SBML_DOTCSBML_DOT__peg_._1909 and 1624__SBML_DOTCSBML_DOT__peg_._1909 and 1624__SBML_DOTCSBML_DOT__peg_._1910 | -
Gly-Cys ABC transporters | H2O [cytosol] + ATP [cytosol] + Gly-Cys [extracellular] => ADP [cytosol] + Phosphate [cytosol] + H+ [cytosol] + Gly-Cys [cytosol] | several | 3.A.1.5.- | 1624__SBML_DOTCSBML_DOT__peg_._1762 or 1624__SBML_DOTCSBML_DOT__peg_._1764 or 1624__SBML_DOTCSBML_DOT__peg_._1763 or (1624__SBML_DOTCSBML_DOT__peg_._1766 or 1624__SBML_DOTCSBML_DOT__peg_._1786 or 1624__SBML_DOTCSBML_DOT__peg_._2123) | -
Xanthine ion-coupled transport | H+ [extracellular] + XAN [extracellular] <=> H+ [cytosol] + XAN [cytosol] | several | 2.A.40.-.- | 1624__SBML_DOTCSBML_DOT__peg_._1367 | -
oligopeptide-transporting ATPase | H2O [cytosol] + ATP [cytosol] + Gly-Gln [extracellular] => ADP [cytosol] + Phosphate [cytosol] + H+ [cytosol] + Gly-Gln [cytosol] | several | 3.6.3.23, 3.A.1.5.- | 1624__SBML_DOTCSBML_DOT__peg_._1762 or 1624__SBML_DOTCSBML_DOT__peg_._1764 or 1624__SBML_DOTCSBML_DOT__peg_._1763 or (1624__SBML_DOTCSBML_DOT__peg_._1766 or 1624__SBML_DOTCSBML_DOT__peg_._1786 or 1624__SBML_DOTCSBML_DOT__peg_._2123) | -
riboflavin transport in via proton symport | H+ [extracellular] + Riboflavin [extracellular] <=> H+ [cytosol] + Riboflavin [cytosol] | several | - | 1624__SBML_DOTCSBML_DOT__peg_._984 | -
D-alanine transport via proton symport | H+ [extracellular] + D-Alanine [extracellular] <=> H+ [cytosol] + D-Alanine [cytosol] | several | 2.A.3.1.- | 1624__SBML_DOTCSBML_DOT__peg_._419 or 1624__SBML_DOTCSBML_DOT__peg_._419 | -
Na+/malate symporter | L-Malate [extracellular] + Na+ [extracellular] <=> L-Malate [cytosol] + Na+ [cytosol] | several | - | 1624__SBML_DOTCSBML_DOT__peg_._1384 | -
Maltose permease MAL31 | H+ [extracellular] + L-Malate [extracellular] <=> H+ [cytosol] + L-Malate [cytosol] | several | 2.A.56.-.- | 1624__SBML_DOTCSBML_DOT__peg_._1384 | -
L-lysine reversible transport via proton symport | L-Lysine [extracellular] + H+ [extracellular] <=> L-Lysine [cytosol] + H+ [cytosol] | several | - | 1624__SBML_DOTCSBML_DOT__peg_._165 | -
Glycine betaine transport via ABC system | H2O [cytosol] + ATP [cytosol] + BET [extracellular] => ADP [cytosol] + Phosphate [cytosol] + H+ [cytosol] + BET [cytosol] | several | 3.A.1.12.- | (1624__SBML_DOTCSBML_DOT__peg_._1909 and 1624__SBML_DOTCSBML_DOT__peg_._1909 and 1624__SBML_DOTCSBML_DOT__peg_._1910) or 1624__SBML_DOTCSBML_DOT__peg_._1910 | -
Gly-Try ABC transporters | H2O [cytosol] + ATP [cytosol] + Gly-Tyr [extracellular] => ADP [cytosol] + Phosphate [cytosol] + H+ [cytosol] + Gly-Tyr [cytosol] | several | 3.A.1.5.- | 1624__SBML_DOTCSBML_DOT__peg_._1762 or 1624__SBML_DOTCSBML_DOT__peg_._1764 or 1624__SBML_DOTCSBML_DOT__peg_._1763 or (1624__SBML_DOTCSBML_DOT__peg_._1766 or 1624__SBML_DOTCSBML_DOT__peg_._1786 or 1624__SBML_DOTCSBML_DOT__peg_._2123) | -
ATP phosphohydrolase (ferric-ion-transporting) | H2O [cytosol] + ATP [cytosol] + fe3 [extracellular] => ADP [cytosol] + Phosphate [cytosol] + H+ [cytosol] + fe3 [cytosol] | several | 3.6.3.30, 7.2.2.e | - | -
Proton sodium antiport | H+ [cytosol] + Na+ [extracellular] <=> H+ [extracellular] + Na+ [cytosol] | several | - | 1624__SBML_DOTCSBML_DOT__peg_._1612 or 1624__SBML_DOTCSBML_DOT__peg_._1710 or (1624__SBML_DOTCSBML_DOT__peg_._1710 and 1624__SBML_DOTCSBML_DOT__peg_._978) | -
manganese transport in via proton symport | Mn2+ [extracellular] + H+ [extracellular] => Mn2+ [cytosol] + H+ [cytosol] | several | 2.A.55.-.- | 1624__SBML_DOTCSBML_DOT__peg_._950 | -
cobalt transport in/out via permease (no H+) | Co2+ [cytosol] <=> Co2+ [extracellular] | several | - | 1624__SBML_DOTCSBML_DOT__peg_._899 | -
arsenobetaine transport in via ABC system | H2O [cytosol] + ATP [cytosol] + ARSENOBETAINE [extracellular] => ADP [cytosol] + Phosphate [cytosol] + H+ [cytosol] + ARSENOBETAINE [cytosol] | several | - | 1624__SBML_DOTCSBML_DOT__peg_._1909 and 1624__SBML_DOTCSBML_DOT__peg_._1909 and 1624__SBML_DOTCSBML_DOT__peg_._1910 | -
L-methionine S-oxide transport via ABC system | H2O [cytosol] + ATP [cytosol] + L-Methionine S-oxide [extracellular] => ADP [cytosol] + Phosphate [cytosol] + H+ [cytosol] + L-Methionine S-oxide [cytosol] | several | - | (1624__SBML_DOTCSBML_DOT__peg_._109 or 1624__SBML_DOTCSBML_DOT__peg_._79) and (1624__SBML_DOTCSBML_DOT__peg_._110 or 1624__SBML_DOTCSBML_DOT__peg_._77) | -
chlorideion transport out via diffusion | Cl- [cytosol] <=> Cl- [extracellular] | several | - | 1624__SBML_DOTCSBML_DOT__peg_._2124 | -
Transport of a-ketoglutarate, extracellular | 2-Oxoglutarate [extracellular] + H+ [extracellular] <=> 2-Oxoglutarate [cytosol] + H+ [cytosol] | several | 2.A.1.6.- | 1624__SBML_DOTCSBML_DOT__peg_._1384 | -
Mercury (Hg+2) ABC transporter | H2O [cytosol] + ATP [cytosol] + Hg2+ [cytosol] => ADP [cytosol] + Phosphate [cytosol] + H+ [cytosol] + Hg2+ [extracellular] | several | - | 1624__SBML_DOTCSBML_DOT__peg_._143 or 1624__SBML_DOTCSBML_DOT__peg_._1723 or 1624__SBML_DOTCSBML_DOT__peg_._38 | -
oligopeptide-transporting ATPase | H2O [cytosol] + ATP [cytosol] + Ala-Leu [extracellular] => ADP [cytosol] + Phosphate [cytosol] + H+ [cytosol] + Ala-Leu [cytosol] | several | 3.6.3.23, 3.A.1.5.- | 1624__SBML_DOTCSBML_DOT__peg_._1762 or 1624__SBML_DOTCSBML_DOT__peg_._1764 or 1624__SBML_DOTCSBML_DOT__peg_._1763 or (1624__SBML_DOTCSBML_DOT__peg_._1766 or 1624__SBML_DOTCSBML_DOT__peg_._1786 or 1624__SBML_DOTCSBML_DOT__peg_._2123) | -
oligopeptide-transporting ATPase | H2O [cytosol] + ATP [cytosol] + gly-asp-L [extracellular] => ADP [cytosol] + Phosphate [cytosol] + H+ [cytosol] + gly-asp-L [cytosol] | several | 3.6.3.23 | 1624__SBML_DOTCSBML_DOT__peg_._1762 or 1624__SBML_DOTCSBML_DOT__peg_._1764 or 1624__SBML_DOTCSBML_DOT__peg_._1763 or (1624__SBML_DOTCSBML_DOT__peg_._1766 or 1624__SBML_DOTCSBML_DOT__peg_._1786 or 1624__SBML_DOTCSBML_DOT__peg_._2123) | -
cytochrome oxidase bd (menaquinol-8: 2 protons) | 0.5 O2 [cytosol] + 2 H+ [cytosol] + Menaquinol 8 [cytosol] => H2O [cytosol] + 2 H+ [extracellular] + Menaquinone 8 [cytosol] | several | - | 1624__SBML_DOTCSBML_DOT__peg_._1088 or 1624__SBML_DOTCSBML_DOT__peg_._1087 | -
Hypoxanthine ion-coupled transport | H+ [extracellular] + HYXN [extracellular] <=> H+ [cytosol] + HYXN [cytosol] | several | - | 1624__SBML_DOTCSBML_DOT__peg_._323 | -
Crotono-betaine ABC transport | H2O [cytosol] + ATP [cytosol] + crotonobetaine [extracellular] => ADP [cytosol] + Phosphate [cytosol] + H+ [cytosol] + crotonobetaine [cytosol] | several | - | 1624__SBML_DOTCSBML_DOT__peg_._1909 and 1624__SBML_DOTCSBML_DOT__peg_._1909 and 1624__SBML_DOTCSBML_DOT__peg_._1910 | -
Dipeptide transport via ABC system (gly-pro-L) | H2O [cytosol] + ATP [cytosol] + gly-pro-L [extracellular] => ADP [cytosol] + Phosphate [cytosol] + H+ [cytosol] + gly-pro-L [cytosol] | several | 3.A.1.5.- | 1624__SBML_DOTCSBML_DOT__peg_._1762 or 1624__SBML_DOTCSBML_DOT__peg_._1764 or 1624__SBML_DOTCSBML_DOT__peg_._1763 or (1624__SBML_DOTCSBML_DOT__peg_._1766 or 1624__SBML_DOTCSBML_DOT__peg_._1786 or 1624__SBML_DOTCSBML_DOT__peg_._2123) | -
Gly-Leu ABC transporters | H2O [cytosol] + ATP [cytosol] + Gly-Leu [extracellular] => ADP [cytosol] + Phosphate [cytosol] + H+ [cytosol] + Gly-Leu [cytosol] | several | 3.A.1.5.- | 1624__SBML_DOTCSBML_DOT__peg_._1762 or 1624__SBML_DOTCSBML_DOT__peg_._1764 or 1624__SBML_DOTCSBML_DOT__peg_._1763 or (1624__SBML_DOTCSBML_DOT__peg_._1766 or 1624__SBML_DOTCSBML_DOT__peg_._1786 or 1624__SBML_DOTCSBML_DOT__peg_._2123) | -
Biotin ABC transporter | H2O [cytosol] + ATP [cytosol] + BIOT [extracellular] => ADP [cytosol] + Phosphate [cytosol] + H+ [cytosol] + BIOT [cytosol] | several | - | 1624__SBML_DOTCSBML_DOT__peg_._1817 | -
O2 transport via diffusion | O2 [extracellular] <=> O2 [cytosol] | several | - | - | -
Dipeptide transport via ABC system (gly-glu) | H2O [cytosol] + ATP [cytosol] + gly-glu-L [extracellular] => ADP [cytosol] + Phosphate [cytosol] + H+ [cytosol] + gly-glu-L [cytosol] | several | - | 1624__SBML_DOTCSBML_DOT__peg_._1762 or 1624__SBML_DOTCSBML_DOT__peg_._1764 or 1624__SBML_DOTCSBML_DOT__peg_._1763 or (1624__SBML_DOTCSBML_DOT__peg_._1766 or 1624__SBML_DOTCSBML_DOT__peg_._1786 or 1624__SBML_DOTCSBML_DOT__peg_._2123) | -
oligopeptide-transporting ATPase | H2O [cytosol] + ATP [cytosol] + Ala-Gln [extracellular] => ADP [cytosol] + Phosphate [cytosol] + H+ [cytosol] + Ala-Gln [cytosol] | several | 3.6.3.23, 3.A.1.5.- | 1624__SBML_DOTCSBML_DOT__peg_._1762 or 1624__SBML_DOTCSBML_DOT__peg_._1764 or 1624__SBML_DOTCSBML_DOT__peg_._1763 or (1624__SBML_DOTCSBML_DOT__peg_._1766 or 1624__SBML_DOTCSBML_DOT__peg_._1786 or 1624__SBML_DOTCSBML_DOT__peg_._2123) | -
Uracil permease | H+ [extracellular] + Uracil [extracellular] <=> H+ [cytosol] + Uracil [cytosol] | several | 2.A.40.-.- | 1624__SBML_DOTCSBML_DOT__peg_._869 | -
Dipeptide transport via ABC system (met-ala) | H2O [cytosol] + ATP [cytosol] + met-L-ala-L [extracellular] => ADP [cytosol] + Phosphate [cytosol] + H+ [cytosol] + met-L-ala-L [cytosol] | several | 3.A.1.5.- | 1624__SBML_DOTCSBML_DOT__peg_._1762 or 1624__SBML_DOTCSBML_DOT__peg_._1764 or 1624__SBML_DOTCSBML_DOT__peg_._1763 or (1624__SBML_DOTCSBML_DOT__peg_._1766 or 1624__SBML_DOTCSBML_DOT__peg_._1786 or 1624__SBML_DOTCSBML_DOT__peg_._2123) | -
Dipeptide transport via ABC system (gly-asn) | H2O [cytosol] + ATP [cytosol] + gly-asn-L [extracellular] => ADP [cytosol] + Phosphate [cytosol] + H+ [cytosol] + gly-asn-L [cytosol] | several | 3.A.1.5.- | 1624__SBML_DOTCSBML_DOT__peg_._1762 or 1624__SBML_DOTCSBML_DOT__peg_._1764 or 1624__SBML_DOTCSBML_DOT__peg_._1763 or (1624__SBML_DOTCSBML_DOT__peg_._1766 or 1624__SBML_DOTCSBML_DOT__peg_._1786 or 1624__SBML_DOTCSBML_DOT__peg_._2123) | -
Potassium uptake | K+ [extracellular] <=> K+ [cytosol] | several | 1.A.1.-.- | 1624__SBML_DOTCSBML_DOT__peg_._446 | -
oligopeptide-transporting ATPase | H2O [cytosol] + ATP [cytosol] + Ala-His [extracellular] => ADP [cytosol] + Phosphate [cytosol] + H+ [cytosol] + Ala-His [cytosol] | several | 3.6.3.23, 3.A.1.5.- | 1624__SBML_DOTCSBML_DOT__peg_._1762 or 1624__SBML_DOTCSBML_DOT__peg_._1764 or 1624__SBML_DOTCSBML_DOT__peg_._1763 or (1624__SBML_DOTCSBML_DOT__peg_._1766 or 1624__SBML_DOTCSBML_DOT__peg_._1786 or 1624__SBML_DOTCSBML_DOT__peg_._2123) | -
CO2 transporter via diffusion | CO2 [extracellular] <=> CO2 [cytosol] | several | - | - | -
Heme transport via ABC system | H2O [cytosol] + ATP [cytosol] + Heme [extracellular] => ADP [cytosol] + Phosphate [cytosol] + Heme [cytosol] + H+ [cytosol] | several | - | - | -
calcium transport in/out via proton antiporter | Ca2+ [extracellular] + H+ [cytosol] => Ca2+ [cytosol] + H+ [extracellular] | several | 2.A.19.-.- | - | -
NMN permease | Nicotinamide ribonucleotide [extracellular] => Nicotinamide ribonucleotide [cytosol] | several | - | - | -
Branched chain amino acid:H+ symporter (Isoleucine) | H+ [extracellular] + L-Isoleucine [extracellular] => H+ [cytosol] + L-Isoleucine [cytosol] | several | - | - | -
folate transport via proton simport | H+ [extracellular] + Folate [extracellular] => H+ [cytosol] + Folate [cytosol] | several | - | - | -
spermidine transport via ABC system | H2O [cytosol] + ATP [cytosol] + Spermidine [extracellular] => ADP [cytosol] + Phosphate [cytosol] + H+ [cytosol] + Spermidine [cytosol] | several | 3.6.3.31 | - | -
L-valine transport in via proton symport | H+ [extracellular] + L-Valine [extracellular] => H+ [cytosol] + L-Valine [cytosol] | several | - | - | -
Thiamine transporter | H+ [extracellular] + Thiamin [extracellular] => H+ [cytosol] + Thiamin [cytosol] | several | - | - | -
NADH dehydrogenase (demethylmenaquinone-8 & 2.8 protons) | NAD [cytosol] + 2.8 H+ [extracellular] + 2-Demethylmenaquinol 8 [cytosol] => NADH [cytosol] + 3.8 H+ [cytosol] + 2-Demethylmenaquinone 8 [cytosol] | several | 1.6.5.3 | - | -
Menaquinone transport | Menaquinone 7 [extracellular] => Menaquinone 7 [cytosol] | several | - | - | -
Pantothenate sodium symporter | PAN [extracellular] + Na+ [extracellular] => PAN [cytosol] + Na+ [cytosol] | several | - | - | -
L-tryptophan transport in via proton symport | L-Tryptophan [extracellular] + H+ [extracellular] => L-Tryptophan [cytosol] + H+ [cytosol] | several | 2.A.3.1.- | - | -
ATP-dependent permease AUS1 | Lanosterol [extracellular] => Lanosterol [cytosol] | several | - | - | -
Octadecanoate transport via proton symport | H+ [extracellular] + ocdca [extracellular] => H+ [cytosol] + ocdca [cytosol] | several | - | - | -
sulfate transport in via proton symport | Sulfate [extracellular] + H+ [extracellular] => Sulfate [cytosol] + H+ [cytosol] | several | 2.A.53.-.- | - | -
Copper transport via ABC system | H2O [cytosol] + ATP [cytosol] + Cu2+ [extracellular] => ADP [cytosol] + Phosphate [cytosol] + Cu2+ [cytosol] + H+ [cytosol] | several | - | 1624__SBML_DOTCSBML_DOT__peg_._143 or 1624__SBML_DOTCSBML_DOT__peg_._1723 or 1624__SBML_DOTCSBML_DOT__peg_._1771 or 1624__SBML_DOTCSBML_DOT__peg_._2086 or 1624__SBML_DOTCSBML_DOT__peg_._38 | -
Copper-transporting ATPase | H2O [cytosol] + ATP [cytosol] + Cu2+ [cytosol] => ADP [cytosol] + Phosphate [cytosol] + Cu2+ [extracellular] + H+ [cytosol] | several | 3.6.3.-, 3.6.3.4, 3.A.3.-.- | 1624__SBML_DOTCSBML_DOT__peg_._143 or 1624__SBML_DOTCSBML_DOT__peg_._1723 or 1624__SBML_DOTCSBML_DOT__peg_._1771 or 1624__SBML_DOTCSBML_DOT__peg_._2086 or 1624__SBML_DOTCSBML_DOT__peg_._38 | -
Mg2+-importing ATPase | H2O [cytosol] + ATP [cytosol] + Mg [extracellular] => ADP [cytosol] + Phosphate [cytosol] + H+ [cytosol] + Mg [cytosol] | several | 3.6.3.2, 7.2.2.m | - | -
magnesium transport in/out via permease (no H+) | Mg [cytosol] <=> Mg [extracellular] | several | 1.A.35.-.- | 1624__SBML_DOTCSBML_DOT__peg_._899 | -

Genes: 1624__SBML_DOTCSBML_DOT__peg_._1088, 1624__SBML_DOTCSBML_DOT__peg_._109, 1624__SBML_DOTCSBML_DOT__peg_._79, 1624__SBML_DOTCSBML_DOT__peg_._110, 1624__SBML_DOTCSBML_DOT__peg_._77, 1624__SBML_DOTCSBML_DOT__peg_._143, 1624__SBML_DOTCSBML_DOT__peg_._1723, 1624__SBML_DOTCSBML_DOT__peg_._38, 1624__SBML_DOTCSBML_DOT__peg_._419, 1624__SBML_DOTCSBML_DOT__peg_._1762, 1624__SBML_DOTCSBML_DOT__peg_._1764, 1624__SBML_DOTCSBML_DOT__peg_._1763, 1624__SBML_DOTCSBML_DOT__peg_._1766, 1624__SBML_DOTCSBML_DOT__peg_._1786, 1624__SBML_DOTCSBML_DOT__peg_._2123, 1624__SBML_DOTCSBML_DOT__peg_._1989, 1624__SBML_DOTCSBML_DOT__peg_._362, 1624__SBML_DOTCSBML_DOT__peg_._128, 1624__SBML_DOTCSBML_DOT__peg_._1199, 1624__SBML_DOTCSBML_DOT__peg_._1771, 1624__SBML_DOTCSBML_DOT__peg_._2086, 1624__SBML_DOTCSBML_DOT__peg_._538, 1624__SBML_DOTCSBML_DOT__peg_._1701, 1624__SBML_DOTCSBML_DOT__peg_._1702, 1624__SBML_DOTCSBML_DOT__peg_._217, 1624__SBML_DOTCSBML_DOT__peg_._381, 1624__SBML_DOTCSBML_DOT__peg_._382, 1624__SBML_DOTCSBML_DOT__peg_._378, 1624__SBML_DOTCSBML_DOT__peg_._379, 1624__SBML_DOTCSBML_DOT__peg_._380, 1624__SBML_DOTCSBML_DOT__peg_._1087, 1624__SBML_DOTCSBML_DOT__peg_._1671, 1624__SBML_DOTCSBML_DOT__peg_._1809, 1624__SBML_DOTCSBML_DOT__peg_._1977, 1624__SBML_DOTCSBML_DOT__peg_._753, 1624__SBML_DOTCSBML_DOT__peg_._1978, 1624__SBML_DOTCSBML_DOT__peg_._1979, 1624__SBML_DOTCSBML_DOT__peg_._1909, 1624__SBML_DOTCSBML_DOT__peg_._1910, 1624__SBML_DOTCSBML_DOT__peg_._1367, 1624__SBML_DOTCSBML_DOT__peg_._984, 1624__SBML_DOTCSBML_DOT__peg_._1202, 1624__SBML_DOTCSBML_DOT__peg_._2131, 1624__SBML_DOTCSBML_DOT__peg_._2133, 1624__SBML_DOTCSBML_DOT__peg_._1384, 1624__SBML_DOTCSBML_DOT__peg_._1844, 1624__SBML_DOTCSBML_DOT__peg_._690, 1624__SBML_DOTCSBML_DOT__peg_._1780, 1624__SBML_DOTCSBML_DOT__peg_._1842, 1624__SBML_DOTCSBML_DOT__peg_._688, 1624__SBML_DOTCSBML_DOT__peg_._1843, 1624__SBML_DOTCSBML_DOT__peg_._689, 1624__SBML_DOTCSBML_DOT__peg_._165, 1624__SBML_DOTCSBML_DOT__peg_._1612, 1624__SBML_DOTCSBML_DOT__peg_._1710, 1624__SBML_DOTCSBML_DOT__peg_._978, 1624__SBML_DOTCSBML_DOT__peg_._950, 1624__SBML_DOTCSBML_DOT__peg_._899, 1624__SBML_DOTCSBML_DOT__peg_._2124, 1624__SBML_DOTCSBML_DOT__peg_._1590, 1624__SBML_DOTCSBML_DOT__peg_._323, 1624__SBML_DOTCSBML_DOT__peg_._1817, 1624__SBML_DOTCSBML_DOT__peg_._869, 1624__SBML_DOTCSBML_DOT__peg_._446, 1624__SBML_DOTCSBML_DOT__peg_._961